EMBL GEMs Neisseria meningitidis MC58: Glycerophospholipid metabolism (part 1 of 2)
Organism: Neisseria meningitidis MC58
162 reactions and 17 genes.
The model file names no subsystems; reactions are grouped by the subsystem or pathway that their identifiers have in BiGG, VMH, KEGG or MetaCyc, so a group may be only a fragment of its pathway.

1. 2-acyl-glycerophospho-ethanolamine acyltransferase (n-C12:0) (2AGPEAT120)
   2-Acyl-sn-glycero-3-phosphoethanolamine (n-C12:0) + ATP + Dodecanoate (n-C12:0) => AMP + Phosphatidylethanolamine (didodecanoyl, n-C12:0) + Diphosphate  (cytosol)
   Genes: NP_274523.1

2. 2-acyl-glycerophospho-ethanolamine acyltransferase (n-C14:0) (2AGPEAT140)
   2-Acyl-sn-glycero-3-phosphoethanolamine (n-C14:0) + ATP + Tetradecanoate (n-C14:0) => AMP + Phosphatidylethanolamine (ditetradecanoyl, n-C14:0) + Diphosphate  (cytosol)
   Genes: NP_274523.1

3. 2-acyl-glycerophospho-ethanolamine acyltransferase (n-C16:0) (2AGPEAT160), EC 2.3.1.40
   2-Acyl-sn-glycero-3-phosphoethanolamine (n-C16:0) + ATP + Hexadecanoate (n-C16:0) => AMP + Phosphatidylethanolamine (dihexadecanoyl, n-C16:0) + Diphosphate  (cytosol)
   Genes: NP_274523.1

4. 2-acyl-glycerophospho-ethanolamine acyltransferase (n-C16:1) (2AGPEAT161)
   2-Acyl-sn-glycero-3-phosphoethanolamine (n-C16:1) + ATP + Hexadecenoate (n-C16:1) => AMP + Phosphatidylethanolamine (dihexadec-9enoyl, n-C16:1) + Diphosphate  (cytosol)
   Genes: NP_274523.1

5. 2-acyl-glycerophospho-ethanolamine acyltransferase (n-C18:0) (2AGPEAT180), EC 2.3.1.40
   2-Acyl-sn-glycero-3-phosphoethanolamine (n-C18:0) + ATP + Octadecanoate (n-C18:0) => AMP + Phosphatidylethanolamine (dioctadecanoyl, n-C18:0) + Diphosphate  (cytosol)
   Genes: NP_274523.1

6. 2-acyl-glycerophospho-ethanolamine acyltransferase (n-C18:1) (2AGPEAT181)
   2-Acyl-sn-glycero-3-phosphoethanolamine (n-C18:1) + ATP + Octadecenoate (n-C18:1) => AMP + Phosphatidylethanolamine (dioctadec-11-enoyl, n-C18:1) + Diphosphate  (cytosol)
   Genes: NP_274523.1

7. 2-acyl-glycerophospho-glycerol acyltransferase (n-C12:0) (2AGPGAT120)
   2-Acyl-sn-glycero-3-phosphoglycerol (n-C12:0) + ATP + Dodecanoate (n-C12:0) => AMP + Phosphatidylglycerol (didodecanoyl, n-C12:0) + Diphosphate  (cytosol)
   Genes: NP_274523.1

8. 2-acyl-glycerophospho-glycerol acyltransferase (n-C14:0) (2AGPGAT140)
   2-Acyl-sn-glycero-3-phosphoglycerol (n-C14:0) + ATP + Tetradecanoate (n-C14:0) => AMP + Phosphatidylglycerol (ditetradecanoyl, n-C14:0) + Diphosphate  (cytosol)
   Genes: NP_274523.1

9. 2-acyl-glycerophospho-glycerol acyltransferase (n-C16:0) (2AGPGAT160)
   2-Acyl-sn-glycero-3-phosphoglycerol (n-C16:0) + ATP + Hexadecanoate (n-C16:0) => AMP + Phosphatidylglycerol (dihexadecanoyl, n-C16:0) + Diphosphate  (cytosol)
   Genes: NP_274523.1

10. 2-acyl-glycerophospho-glycerol acyltransferase (n-C16:1) (2AGPGAT161)
   2-Acyl-sn-glycero-3-phosphoglycerol (n-C16:1) + ATP + Hexadecenoate (n-C16:1) => AMP + Phosphatidylglycerol (dihexadec-9-enoyl, n-C16:1) + Diphosphate  (cytosol)
   Genes: NP_274523.1

11. 2-acyl-glycerophospho-glycerol acyltransferase (n-C18:0) (2AGPGAT180)
   2-Acyl-sn-glycero-3-phosphoglycerol (n-C18:0) + ATP + Octadecanoate (n-C18:0) => AMP + Phosphatidylglycerol (dioctadecanoyl, n-C18:0) + Diphosphate  (cytosol)
   Genes: NP_274523.1

12. 2-acyl-glycerophospho-glycerol acyltransferase (n-C18:1) (2AGPGAT181)
   2-Acyl-sn-glycero-3-phosphoglycerol (n-C18:1) + ATP + Octadecenoate (n-C18:1) => AMP + Phosphatidylglycerol (dioctadec-11-enoyl, n-C18:1) + Diphosphate  (cytosol)
   Genes: NP_274523.1

13. Acyl-(acyl carrier protein):phosphate acyltransferase (C12:0) (ACPPAT120)
   Dodecanoyl-ACP (n-C12:0ACP) + H+ + Phosphate => Acyl carrier protein + Dodecanoly-phosphate (n-C12:0)  (cytosol)
   Genes: NP_274907.1 or (NP_273277.1 and NP_274907.1)

14. Acyl-phosphate:glycerol-3-phosphate acyltransferase (C12:0) (APG3PAT120)
   Dodecanoly-phosphate (n-C12:0) + Glycerol 3-phosphate => 1-dodecanoyl-sn-glycerol 3-phosphate + H+ + Phosphate  (cytosol)
   Genes: NP_274095.1

15. 1-tetradecanoyl-sn-glycerol 3-phosphate O-acyltransferase (n-C12:0) (AGPAT120), EC 2.3.1.51
   1-dodecanoyl-sn-glycerol 3-phosphate + Dodecanoyl-ACP (n-C12:0ACP) => Acyl carrier protein + 1,2-didodecanoyl-sn-glycerol 3-phosphate  (cytosol)
   Genes: NP_274314.1 or NP_275025.1

16. CDP-diacylglycerol synthetase (n-C12:0) (DASYN120), EC 2.7.7.41
   CTP + H+ + 1,2-didodecanoyl-sn-glycerol 3-phosphate => CDP-1,2-didodecanoylglycerol + Diphosphate  (cytosol)
   Genes: NP_273243.1

17. Phosphatidylglycerol synthase (n-C12:0) (PGSA120), EC 2.7.8.5
   CDP-1,2-didodecanoylglycerol + Glycerol 3-phosphate => CMP + H+ + Phosphatidylglycerophosphate (didodecanoyl, n-C12:0)  (cytosol)
   Genes: NP_274594.1

18. Phosphatidylglycerol phosphate phosphatase (n-C14:0) (PGPP120), EC 3.1.3.27
   H2O + Phosphatidylglycerophosphate (didodecanoyl, n-C12:0) => Phosphatidylglycerol (didodecanoyl, n-C12:0) + Phosphate  (cytosol)
   Genes: NP_273435.1

19. Phosphatidylserine syntase (n-C12:0) (PSSA120), EC 2.7.8.8
   CDP-1,2-didodecanoylglycerol + L-Serine => CMP + H+ + Phosphatidylserine (didodecanoyl, n-C12:0)  (cytosol)
   Genes: NP_274337.1

20. Phosphatidylserine decarboxylase (n-C12:0) (PSD120), EC 4.1.1.65
   H+ + Phosphatidylserine (didodecanoyl, n-C12:0) => CO2 + Phosphatidylethanolamine (didodecanoyl, n-C12:0)  (cytosol)
   Genes: NP_274001.1

21. Phosphatidate phosphatase (n-C12:0) (PAPA120)
   H2O + 1,2-didodecanoyl-sn-glycerol 3-phosphate => 1,2-Diacyl-sn-glycerol (didodecanoyl, n-C12:0) + Phosphate  (cytosol)

22. Diacylglycerol kinase (n-C12:0) (DAGK120)
   1,2-Diacyl-sn-glycerol (didodecanoyl, n-C12:0) + ATP => ADP + H+ + 1,2-didodecanoyl-sn-glycerol 3-phosphate  (cytosol)
   Genes: NP_274565.1

23. Acyl-(acyl carrier protein):phosphate acyltransferase (C14:0) (ACPPAT140)
   H+ + Myristoyl-ACP (n-C14:0ACP) + Phosphate => Acyl carrier protein + Tetradecanoyl-phosphate (n-C14:0)  (cytosol)
   Genes: NP_274907.1 or (NP_273277.1 and NP_274907.1)

24. Acyl-phosphate:glycerol-3-phosphate acyltransferase (C14:0) (APG3PAT140)
   Glycerol 3-phosphate + Tetradecanoyl-phosphate (n-C14:0) => 1-tetradecanoyl-sn-glycerol 3-phosphate + H+ + Phosphate  (cytosol)
   Genes: NP_274095.1

25. 1-tetradecanoyl-sn-glycerol 3-phosphate O-acyltransferase (n-C14:0) (AGPAT140), EC 2.3.1.51
   1-tetradecanoyl-sn-glycerol 3-phosphate + Myristoyl-ACP (n-C14:0ACP) => Acyl carrier protein + 1,2-ditetradecanoyl-sn-glycerol 3-phosphate  (cytosol)
   Genes: NP_274314.1 or NP_275025.1

26. CDP-diacylglycerol synthetase (n-C14:0) (DASYN140), EC 2.7.7.41
   CTP + H+ + 1,2-ditetradecanoyl-sn-glycerol 3-phosphate => CDP-1,2-ditetradecanoylglycerol + Diphosphate  (cytosol)

27. Phosphatidylglycerol synthase (n-C14:0) (PGSA140)
   CDP-1,2-ditetradecanoylglycerol + Glycerol 3-phosphate => CMP + H+ + Phosphatidylglycerophosphate (ditetradecanoyl, n-C14:0)  (cytosol)
   Genes: NP_274594.1

28. Phosphatidylglycerol phosphate phosphatase (n-C14:0) (PGPP140)
   H2O + Phosphatidylglycerophosphate (ditetradecanoyl, n-C14:0) => Phosphatidylglycerol (ditetradecanoyl, n-C14:0) + Phosphate  (cytosol)
   Genes: NP_273435.1

29. Phosphatidylserine syntase (n-C14:0) (PSSA140)
   CDP-1,2-ditetradecanoylglycerol + L-Serine => CMP + H+ + Phosphatidylserine (ditetradecanoyl, n-C14:0)  (cytosol)

30. Phosphatidylserine decarboxylase (n-C14:0) (PSD140)
   H+ + Phosphatidylserine (ditetradecanoyl, n-C14:0) => CO2 + Phosphatidylethanolamine (ditetradecanoyl, n-C14:0)  (cytosol)
   Genes: NP_274001.1

31. Phosphatidate phosphatase (n-C14:0) (PAPA140)
   H2O + 1,2-ditetradecanoyl-sn-glycerol 3-phosphate => 1,2-Diacyl-sn-glycerol (ditetradecanoyl, n-C14:0) + Phosphate  (cytosol)

32. Diacylglycerol kinase (n-C14:0) (DAGK140)
   1,2-Diacyl-sn-glycerol (ditetradecanoyl, n-C14:0) + ATP => ADP + H+ + 1,2-ditetradecanoyl-sn-glycerol 3-phosphate  (cytosol)
   Genes: NP_274565.1

33. Acyl-(acyl carrier protein):phosphate acyltransferase (C14:1) (ACPPAT141)
   H+ + Phosphate + Cis-tetradec-7-enoyl-[acyl-carrier protein] (n-C14:1) => Acyl carrier protein + Tetradecanoyl-phosphate (n-C14:1)  (cytosol)
   Genes: NP_274907.1 or (NP_273277.1 and NP_274907.1)

34. Acyl-phosphate:glycerol-3-phosphate acyltransferase (C14:1) (APG3PAT141)
   Glycerol 3-phosphate + Tetradecanoyl-phosphate (n-C14:1) => 1-tetradec-7-enoyl-sn-glycerol 3-phosphate + H+ + Phosphate  (cytosol)
   Genes: NP_274095.1

35. 1-tetradec-7-enoyl-sn-glycerol 3-phosphate O-acyltransferase (n-C14:1) (AGPAT141), EC 2.3.1.51
   1-tetradec-7-enoyl-sn-glycerol 3-phosphate + Cis-tetradec-7-enoyl-[acyl-carrier protein] (n-C14:1) => Acyl carrier protein + 1,2-ditetradec-7-enoyl-sn-glycerol 3-phosphate  (cytosol)
   Genes: NP_274314.1 or NP_275025.1

36. CDP-diacylglycerol synthetase (n-C14:1) (DASYN141), EC 2.7.7.41
   CTP + H+ + 1,2-ditetradec-7-enoyl-sn-glycerol 3-phosphate => CDP-1,2-ditetradec-7-enoylglycerol + Diphosphate  (cytosol)

37. Phosphatidylglycerol synthase (n-C14:1) (PGSA141)
   CDP-1,2-ditetradec-7-enoylglycerol + Glycerol 3-phosphate => CMP + H+ + Phosphatidylglycerophosphate (ditetradec-7-enoyl, n-C14:1)  (cytosol)
   Genes: NP_274594.1

38. Phosphatidylglycerol phosphate phosphatase (n-C14:1) (PGPP141)
   H2O + Phosphatidylglycerophosphate (ditetradec-7-enoyl, n-C14:1) => Phosphatidylglycerol (ditetradec-7-enoyl, n-C14:1) + Phosphate  (cytosol)
   Genes: NP_273435.1

39. Phosphatidylserine syntase (n-C14:1) (PSSA141)
   CDP-1,2-ditetradec-7-enoylglycerol + L-Serine => CMP + H+ + Phosphatidylserine (ditetradec-7-enoyl, n-C14:1)  (cytosol)

40. Phosphatidylserine decarboxylase (n-C14:1) (PSD141)
   H+ + Phosphatidylserine (ditetradec-7-enoyl, n-C14:1) => CO2 + Phosphatidylethanolamine (ditetradec-7-enoyl, n-C14:1)  (cytosol)
   Genes: NP_274001.1

41. Acylphosphatase (C14:1) (APH141)
   H2O + Tetradecanoyl-phosphate (n-C14:1) => 2 H+ + Phosphate + Tetradecenoate (n-C14:1)  (cytosol)

42. 2-acyl-glycerophospho-ethanolamine acyltransferase (n-C14:1) (2AGPEAT141)
   2-Acyl-sn-glycero-3-phosphoethanolamine (n-C14:1) + ATP + Tetradecenoate (n-C14:1) => AMP + Phosphatidylethanolamine (ditetradec-7-enoyl, n-C14:1) + Diphosphate  (cytosol)
   Genes: NP_274523.1

43. 2-acyl-glycerophospho-glycerol acyltransferase (n-C14:1) (2AGPGAT141)
   2-Acyl-sn-glycero-3-phosphoglycerol (n-C14:1) + ATP + Tetradecenoate (n-C14:1) => AMP + Phosphatidylglycerol (ditetradec-7-enoyl, n-C14:1) + Diphosphate  (cytosol)
   Genes: NP_274523.1

44. Acyl-(acyl carrier protein):phosphate acyltransferase (C16:0) (ACPPAT160)
   H+ + Palmitoyl-ACP (n-C16:0ACP) + Phosphate => Acyl carrier protein + Hexadecanoyl-phosphate (n-C16:0)  (cytosol)
   Genes: NP_274907.1 or (NP_273277.1 and NP_274907.1)

45. Acyl-phosphate:glycerol-3-phosphate acyltransferase (C16:0) (APG3PAT160)
   Glycerol 3-phosphate + Hexadecanoyl-phosphate (n-C16:0) => 1-hexadecanoyl-sn-glycerol 3-phosphate + H+ + Phosphate  (cytosol)
   Genes: NP_274095.1

46. 1-hexadecanoyl-sn-glycerol 3-phosphate O-acyltransferase (n-C16:0) (AGPAT160), EC 2.3.1.51
   1-hexadecanoyl-sn-glycerol 3-phosphate + Palmitoyl-ACP (n-C16:0ACP) => Acyl carrier protein + 1,2-dihexadecanoyl-sn-glycerol 3-phosphate  (cytosol)
   Genes: NP_274108.1 or NP_274314.1 or NP_275025.1

47. CDP-diacylglycerol synthetase (n-C16:0) (DASYN160), EC 2.7.7.41
   CTP + H+ + 1,2-dihexadecanoyl-sn-glycerol 3-phosphate => CDP-1,2-dihexadecanoylglycerol + Diphosphate  (cytosol)
   Genes: NP_273243.1

48. CDPPT160
   CDP-1,2-dihexadecanoylglycerol + Myo-Inositol => CMP + H+ + Phosphatidyl 1D myo inositol  (cytosol)

49. Phosphatidylglycerol synthase (n-C16:0) (PGSA160), EC 2.7.8.5
   CDP-1,2-dihexadecanoylglycerol + Glycerol 3-phosphate => CMP + H+ + Phosphatidylglycerophosphate (dihexadecanoyl, n-C16:0)  (cytosol)
   Genes: NP_274594.1

50. Phosphatidylglycerol phosphate phosphatase (n-C16:0) (PGPP160), EC 3.1.3.27
   H2O + Phosphatidylglycerophosphate (dihexadecanoyl, n-C16:0) => Phosphatidylglycerol (dihexadecanoyl, n-C16:0) + Phosphate  (cytosol)
   Genes: NP_273435.1

51. Phosphatidylserine syntase (n-C16:0) (PSSA160), EC 2.7.8.8
   CDP-1,2-dihexadecanoylglycerol + L-Serine => CMP + H+ + Phosphatidylserine (dihexadecanoyl, n-C16:0)  (cytosol)
   Genes: NP_274337.1

52. Phosphatidylserine decarboxylase (n-C16:0) (PSD160), EC 4.1.1.65
   H+ + Phosphatidylserine (dihexadecanoyl, n-C16:0) => CO2 + Phosphatidylethanolamine (dihexadecanoyl, n-C16:0)  (cytosol)
   Genes: NP_274001.1

53. Acyl-(acyl carrier protein):phosphate acyltransferase (C16:1) (ACPPAT161)
   H+ + Cis-hexadec-9-enoyl-[acyl-carrier protein] (n-C16:1) + Phosphate => Acyl carrier protein + Hexadecanoyl-phosphate (n-C16:1)  (cytosol)
   Genes: NP_274907.1 or (NP_273277.1 and NP_274907.1)

54. Acyl-phosphate:glycerol-3-phosphate acyltransferase (C16:1) (APG3PAT161)
   Glycerol 3-phosphate + Hexadecanoyl-phosphate (n-C16:1) => 1-hexadec-9-enoyl-sn-glycerol 3-phosphate + H+ + Phosphate  (cytosol)
   Genes: NP_274095.1

55. 1-hexadec-7-enoyl-sn-glycerol 3-phosphate O-acyltransferase (n-C16:1) (AGPAT161), EC 2.3.1.51
   1-hexadec-9-enoyl-sn-glycerol 3-phosphate + Cis-hexadec-9-enoyl-[acyl-carrier protein] (n-C16:1) => Acyl carrier protein + 1,2-dihexadec-9-enoyl-sn-glycerol 3-phosphate  (cytosol)
   Genes: NP_274314.1 or NP_275025.1

56. CDP-diacylglycerol synthetase (n-C16:1) (DASYN161), EC 2.7.7.41
   CTP + H+ + 1,2-dihexadec-9-enoyl-sn-glycerol 3-phosphate => CDP-1,2-dihexadec-9-enoylglycerol + Diphosphate  (cytosol)
   Genes: NP_273243.1

57. Phosphatidylglycerol synthase (n-C16:1) (PGSA161), EC 2.7.8.5
   CDP-1,2-dihexadec-9-enoylglycerol + Glycerol 3-phosphate => CMP + H+ + Phosphatidylglycerophosphate (dihexadec-9-enoyl, n-C16:1)  (cytosol)
   Genes: NP_274594.1

58. Phosphatidylglycerol phosphate phosphatase (n-C16:1) (PGPP161), EC 3.1.3.27
   H2O + Phosphatidylglycerophosphate (dihexadec-9-enoyl, n-C16:1) => Phosphatidylglycerol (dihexadec-9-enoyl, n-C16:1) + Phosphate  (cytosol)
   Genes: NP_273435.1

59. Phosphatidylserine syntase (n-C16:1) (PSSA161), EC 2.7.8.8
   CDP-1,2-dihexadec-9-enoylglycerol + L-Serine => CMP + H+ + Phosphatidylserine (dihexadec-9-enoyl, n-C16:1)  (cytosol)
   Genes: NP_274337.1

60. Phosphatidylserine decarboxylase (n-C16:1) (PSD161), EC 4.1.1.65
   H+ + Phosphatidylserine (dihexadec-9-enoyl, n-C16:1) => CO2 + Phosphatidylethanolamine (dihexadec-9enoyl, n-C16:1)  (cytosol)
   Genes: NP_274001.1

61. Acyl-(acyl carrier protein):phosphate acyltransferase (C18:0) (ACPPAT180)
   H+ + Octadecanoyl-ACP (n-C18:0ACP) + Phosphate => Acyl carrier protein + Octadecanoyl-phosphate (n-C18:0)  (cytosol)
   Genes: NP_274907.1 or (NP_273277.1 and NP_274907.1)

62. Acyl-phosphate:glycerol-3-phosphate acyltransferase (C18:0) (APG3PAT180)
   Glycerol 3-phosphate + Octadecanoyl-phosphate (n-C18:0) => 1-octadecanoyl-sn-glycerol 3-phosphate + H+ + Phosphate  (cytosol)
   Genes: NP_274095.1

63. 1-octadecanoyl-sn-glycerol 3-phosphate O-acyltransferase (n-C18:0) (AGPAT180), EC 2.3.1.51
   1-octadecanoyl-sn-glycerol 3-phosphate + Octadecanoyl-ACP (n-C18:0ACP) => Acyl carrier protein + 1,2-dioctadecanoyl-sn-glycerol 3-phosphate  (cytosol)
   Genes: NP_274314.1 or NP_275025.1

64. CDP-diacylglycerol synthetase (n-C18:0) (DASYN180), EC 2.7.7.41
   CTP + H+ + 1,2-dioctadecanoyl-sn-glycerol 3-phosphate => CDP-1,2-dioctadecanoylglycerol + Diphosphate  (cytosol)
   Genes: NP_273243.1

65. Phosphatidylglycerol synthase (n-C18:0) (PGSA180), EC 2.7.8.5
   CDP-1,2-dioctadecanoylglycerol + Glycerol 3-phosphate => CMP + H+ + Phosphatidylglycerophosphate (dioctadecanoyl, n-C18:0)  (cytosol)
   Genes: NP_274594.1

66. Phosphatidylglycerol phosphate phosphatase (n-C18:0) (PGPP180), EC 3.1.3.27
   H2O + Phosphatidylglycerophosphate (dioctadecanoyl, n-C18:0) => Phosphatidylglycerol (dioctadecanoyl, n-C18:0) + Phosphate  (cytosol)
   Genes: NP_273435.1

67. Phosphatidylserine syntase (n-C18:0) (PSSA180), EC 2.7.8.8
   CDP-1,2-dioctadecanoylglycerol + L-Serine => CMP + H+ + Phosphatidylserine (dioctadecanoyl, n-C18:0)  (cytosol)
   Genes: NP_274337.1

68. Phosphatidylserine decarboxylase (n-C18:0) (PSD180), EC 4.1.1.65
   H+ + Phosphatidylserine (dioctadecanoyl, n-C18:0) => CO2 + Phosphatidylethanolamine (dioctadecanoyl, n-C18:0)  (cytosol)
   Genes: NP_274001.1

69. Phosphatidate phosphatase (n-C18:0) (PAPA180)
   H2O + 1,2-dioctadecanoyl-sn-glycerol 3-phosphate => 1,2-Diacyl-sn-glycerol (dioctadecanoyl, n-C18:0) + Phosphate  (cytosol)

70. Diacylglycerol kinase (n-C18:0) (DAGK180)
   1,2-Diacyl-sn-glycerol (dioctadecanoyl, n-C18:0) + ATP => ADP + H+ + 1,2-dioctadecanoyl-sn-glycerol 3-phosphate  (cytosol)
   Genes: NP_274565.1

71. Acyl-(acyl carrier protein):phosphate acyltransferase (C18:1) (ACPPAT181)
   H+ + Cis-octadec-11-enoyl-[acyl-carrier protein] (n-C18:1) + Phosphate => Acyl carrier protein + Octadecanoyl-phosphate (n-C18:1)  (cytosol)
   Genes: NP_274907.1 or (NP_273277.1 and NP_274907.1)

72. Acyl-phosphate:glycerol-3-phosphate acyltransferase (C18:1) (APG3PAT181)
   Glycerol 3-phosphate + Octadecanoyl-phosphate (n-C18:1) => 1-octadec-11-enoyl-sn-glycerol 3-phosphate + H+ + Phosphate  (cytosol)
   Genes: NP_274095.1

73. 1-octadec-7-enoyl-sn-glycerol 3-phosphate O-acyltransferase (n-C18:1) (AGPAT181), EC 2.3.1.51
   1-octadec-11-enoyl-sn-glycerol 3-phosphate + Cis-octadec-11-enoyl-[acyl-carrier protein] (n-C18:1) => Acyl carrier protein + 1,2-dioctadec-11-enoyl-sn-glycerol 3-phosphate  (cytosol)
   Genes: NP_274314.1 or NP_275025.1

74. CDP-diacylglycerol synthetase (n-C18:1) (DASYN181), EC 2.7.7.41
   CTP + H+ + 1,2-dioctadec-11-enoyl-sn-glycerol 3-phosphate => CDP-1,2-dioctadec-11-enoylglycerol + Diphosphate  (cytosol)
   Genes: NP_273243.1

75. Phosphatidylglycerol synthase (n-C18:1) (PGSA181), EC 2.7.8.5
   CDP-1,2-dioctadec-11-enoylglycerol + Glycerol 3-phosphate => CMP + H+ + Phosphatidylglycerophosphate (dioctadec-11-enoyl, n-C18:1)  (cytosol)
   Genes: NP_274594.1

76. Phosphatidylglycerol phosphate phosphatase (n-C18:1) (PGPP181), EC 3.1.3.27
   H2O + Phosphatidylglycerophosphate (dioctadec-11-enoyl, n-C18:1) => Phosphatidylglycerol (dioctadec-11-enoyl, n-C18:1) + Phosphate  (cytosol)
   Genes: NP_273435.1

77. Phosphatidylserine syntase (n-C18:1) (PSSA181), EC 2.7.8.8
   CDP-1,2-dioctadec-11-enoylglycerol + L-Serine => CMP + H+ + Phosphatidylserine (dioctadec-11-enoyl, n-C18:1)  (cytosol)
   Genes: NP_274337.1

78. Phosphatidylserine decarboxylase (n-C18:1) (PSD181), EC 4.1.1.65
   H+ + Phosphatidylserine (dioctadec-11-enoyl, n-C18:1) => CO2 + Phosphatidylethanolamine (dioctadec-11-enoyl, n-C18:1)  (cytosol)
   Genes: NP_274001.1

79. Diacylglycerol kinase (n-C14:1) (DAGK141)
   1,2-Diacyl-sn-glycerol (ditetradec-7-enoyl, n-C14:1) + ATP => ADP + H+ + 1,2-ditetradec-7-enoyl-sn-glycerol 3-phosphate  (cytosol)
   Genes: NP_274565.1

80. Diacylglycerol kinase (n-C16:0) (DAGK160), EC 2.7.1.107
   1,2-Diacyl-sn-glycerol (dihexadecanoyl, n-C16:0) + ATP => ADP + H+ + 1,2-dihexadecanoyl-sn-glycerol 3-phosphate  (cytosol)
   Genes: NP_274565.1

81. Phosphatidylglycerol phosphate phosphatase (periplasm, n-C14:0) (PGPP120pp), EC 3.1.3.27
   H2O + Phosphatidylglycerophosphate (didodecanoyl, n-C12:0) => Phosphatidylglycerol (didodecanoyl, n-C12:0) + Phosphate  (periplasm)
   Genes: NP_273435.1

82. Phospholipase A1 (phosphatidylglycerol, n-C12:0) (periplasm) (PLIPA1G120pp)
   H2O + Phosphatidylglycerol (didodecanoyl, n-C12:0) => 2-Acyl-sn-glycero-3-phosphoglycerol (n-C12:0) + Dodecanoate (n-C12:0) + H+  (periplasm)
   Genes: NP_273511.1

83. Phospholipase A2 (phosphatidylglycerol, n-C12:0) (periplasm) (PLIPA2G120pp)
   H2O + Phosphatidylglycerol (didodecanoyl, n-C12:0) => 1-Acyl-sn-glycero-3-phosphoglycerol (n-C12:0) + Dodecanoate (n-C12:0) + H+  (periplasm)
   Genes: NP_273511.1

84. Lysophospholipase L1 (2-acylglycerophosphoglycerol, n-C12:0) (periplasm) (LPLIPAL1G120pp)
   1-Acyl-sn-glycero-3-phosphoglycerol (n-C12:0) + H2O => Dodecanoate (n-C12:0) + Glycerophosphoglycerol + H+  (periplasm)
   Genes: NP_274679.1